Transport, Inner Membrane in Pseudomonas aeruginosa UCBPP-PA14 (part 2 of 2)
Subsystem of Pseudomonas aeruginosa PA14 (Biobuilder-ai/coculture_Bmeg_Paer), a genome-scale metabolic model of Pseudomonas aeruginosa UCBPP-PA14. It holds 197 reactions and 247 genes.
The model file names no subsystems; reactions are grouped by the subsystem or pathway that their identifiers have in BiGG, VMH, KEGG or MetaCyc, so a group may be only a fragment of its pathway.

105. Phosphatidylethanolamine transport via ABC system (n-C16:1, periplasm), EC 3.6.3.-
   ATP [cytosol] + H2O [cytosol] + Phosphatidylethanolamine (dihexadec-9enoyl, n-C16:1) [cytosol] -> ADP [cytosol] + H+ [cytosol] + Phosphate [cytosol] + Phosphatidylethanolamine (dihexadec-9enoyl, n-C16:1) [periplasm]
   Genes: PA14_66080

106. Phosphatidylethanolamine transport via ABC system (n-C18:0, periplasm), EC 3.6.3.-
   ATP [cytosol] + H2O [cytosol] + Phosphatidylethanolamine (dioctadecanoyl, n-C18:0) [cytosol] -> ADP [cytosol] + H+ [cytosol] + Phosphate [cytosol] + Phosphatidylethanolamine (dioctadecanoyl, n-C18:0) [periplasm]
   Genes: PA14_66080

107. Phosphatidylethanolamine transport via ABC system (n-C18:1, periplasm), EC 3.6.3.-
   ATP [cytosol] + H2O [cytosol] + Phosphatidylethanolamine (dioctadec-11-enoyl, n-C18:1) [cytosol] -> ADP [cytosol] + H+ [cytosol] + Phosphate [cytosol] + Phosphatidylethanolamine (dioctadec-11-enoyl, n-C18:1) [periplasm]
   Genes: PA14_66080

108. Phosphatidylglycerol transport via ABC system (n-C12:0, periplasm)
   ATP [cytosol] + H2O [cytosol] + Phosphatidylglycerol (didodecanoyl, n-C12:0) [cytosol] -> ADP [cytosol] + H+ [cytosol] + Phosphate [cytosol] + Phosphatidylglycerol (didodecanoyl, n-C12:0) [periplasm]
   Genes: PA14_22440 or PA14_49970

109. Phosphatidylglycerol transport via ABC system (n-C14:0, periplasm)
   ATP [cytosol] + H2O [cytosol] + Phosphatidylglycerol (ditetradecanoyl, n-C14:0) [cytosol] -> ADP [cytosol] + H+ [cytosol] + Phosphate [cytosol] + Phosphatidylglycerol (ditetradecanoyl, n-C14:0) [periplasm]
   Genes: PA14_22440 or PA14_49970

110. Phosphatidylglycerol transport via ABC system (n-C14:1, periplasm)
   ATP [cytosol] + H2O [cytosol] + Phosphatidylglycerol (ditetradec-7-enoyl, n-C14:1) [cytosol] -> ADP [cytosol] + H+ [cytosol] + Phosphate [cytosol] + Phosphatidylglycerol (ditetradec-7-enoyl, n-C14:1) [periplasm]
   Genes: PA14_22440 or PA14_49970

111. Phosphatidylglycerol transport via ABC system (n-C16:0, periplasm), EC 3.6.3.-
   ATP [cytosol] + H2O [cytosol] + Phosphatidylglycerol (dihexadecanoyl, n-C16:0) [cytosol] -> ADP [cytosol] + H+ [cytosol] + Phosphate [cytosol] + Phosphatidylglycerol (dihexadecanoyl, n-C16:0) [periplasm]
   Genes: PA14_66080

112. Phosphatidylglycerol transport via ABC system (n-C16:1, periplasm), EC 3.6.3.-
   ATP [cytosol] + H2O [cytosol] + Phosphatidylglycerol (dihexadec-9-enoyl, n-C16:1) [cytosol] -> ADP [cytosol] + H+ [cytosol] + Phosphate [cytosol] + Phosphatidylglycerol (dihexadec-9-enoyl, n-C16:1) [periplasm]
   Genes: PA14_66080

113. Phosphatidylglycerol transport via ABC system (n-C18:0, periplasm), EC 3.6.3.-
   ATP [cytosol] + H2O [cytosol] + Phosphatidylglycerol (dioctadecanoyl, n-C18:0) [cytosol] -> ADP [cytosol] + H+ [cytosol] + Phosphate [cytosol] + Phosphatidylglycerol (dioctadecanoyl, n-C18:0) [periplasm]
   Genes: PA14_66080

114. Phosphatidylglycerol transport via ABC system (n-C18:1, periplasm), EC 3.6.3.-
   ATP [cytosol] + H2O [cytosol] + Phosphatidylglycerol (dioctadec-11-enoyl, n-C18:1) [cytosol] -> ADP [cytosol] + H+ [cytosol] + Phosphate [cytosol] + Phosphatidylglycerol (dioctadec-11-enoyl, n-C18:1) [periplasm]
   Genes: PA14_66080

115. Phosphatidylglycerophosphate transport via ABC system (n-C12:0, periplasm), EC 3.6.3.-
   ATP [cytosol] + H2O [cytosol] + Phosphatidylglycerophosphate (didodecanoyl, n-C12:0) [cytosol] -> ADP [cytosol] + H+ [cytosol] + Phosphate [cytosol] + Phosphatidylglycerophosphate (didodecanoyl, n-C12:0) [periplasm]
   Genes: PA14_66080

116. Phosphatidylglycerophosphate transport via ABC system (n-C14:0, periplasm), EC 3.6.3.-
   ATP [cytosol] + H2O [cytosol] + Phosphatidylglycerophosphate (ditetradecanoyl, n-C14:0) [cytosol] -> ADP [cytosol] + H+ [cytosol] + Phosphate [cytosol] + Phosphatidylglycerophosphate (ditetradecanoyl, n-C14:0) [periplasm]
   Genes: PA14_66080

117. Phosphatidylglycerophosphate transport via ABC system (n-C14:1, periplasm), EC 3.6.3.-
   ATP [cytosol] + H2O [cytosol] + Phosphatidylglycerophosphate (ditetradec-7-enoyl, n-C14:1) [cytosol] -> ADP [cytosol] + H+ [cytosol] + Phosphate [cytosol] + Phosphatidylglycerophosphate (ditetradec-7-enoyl, n-C14:1) [periplasm]
   Genes: PA14_66080

118. Phosphatidylglycerophosphate transport via ABC system (n-C16:0, periplasm), EC 3.6.3.-
   ATP [cytosol] + H2O [cytosol] + Phosphatidylglycerophosphate (dihexadecanoyl, n-C16:0) [cytosol] -> ADP [cytosol] + H+ [cytosol] + Phosphate [cytosol] + Phosphatidylglycerophosphate (dihexadecanoyl, n-C16:0) [periplasm]
   Genes: PA14_66080

119. Phosphatidylglycerophosphate transport via ABC system (n-C16:1, periplasm), EC 3.6.3.-
   ATP [cytosol] + H2O [cytosol] + Phosphatidylglycerophosphate (dihexadec-9-enoyl, n-C16:1) [cytosol] -> ADP [cytosol] + H+ [cytosol] + Phosphate [cytosol] + Phosphatidylglycerophosphate (dihexadec-9-enoyl, n-C16:1) [periplasm]
   Genes: PA14_66080

120. Phosphatidylglycerophosphate transport via ABC system (n-C18:0, periplasm), EC 3.6.3.-
   ATP [cytosol] + H2O [cytosol] + Phosphatidylglycerophosphate (dioctadecanoyl, n-C18:0) [cytosol] -> ADP [cytosol] + H+ [cytosol] + Phosphate [cytosol] + Phosphatidylglycerophosphate (dioctadecanoyl, n-C18:0) [periplasm]
   Genes: PA14_66080

121. Phosphatidylglycerophosphate transport via ABC system (n-C18:1, periplasm), EC 3.6.3.-
   ATP [cytosol] + H2O [cytosol] + Phosphatidylglycerophosphate (dioctadec-11-enoyl, n-C18:1) [cytosol] -> ADP [cytosol] + H+ [cytosol] + Phosphate [cytosol] + Phosphatidylglycerophosphate (dioctadec-11-enoyl, n-C18:1) [periplasm]
   Genes: PA14_66080

122. Protoheme transport via ABC system (periplasm), EC 3.6.3.41
   ATP [cytosol] + H2O [cytosol] + Protoheme [cytosol] -> ADP [cytosol] + H+ [cytosol] + Phosphate [cytosol] + Protoheme [periplasm]
   Genes: PA14_45380 and PA14_45370 and PA14_45350

123. L-phenylalanine reversible transport via proton symport (periplasm)
   H+ [periplasm] + L-Phenylalanine [periplasm] <-> H+ [cytosol] + L-Phenylalanine [cytosol]
   Genes: PA14_53050 or PA14_17740 or PA14_25270

124. 3-phenylpropionate transport via proton symport, reversible (periplasm)
   H+ [periplasm] + Phenylpropanoate [periplasm] <-> H+ [cytosol] + Phenylpropanoate [cytosol]
   Genes: PA14_37760 or PA14_42750

125. L-proline transport via ABC system (periplasm), EC 3.6.3.32
   ATP [cytosol] + H2O [cytosol] + L-Proline [periplasm] -> ADP [cytosol] + H+ [cytosol] + Phosphate [cytosol] + L-Proline [cytosol]
   Genes: (PA14_67270 and PA14_67280 and PA14_67300) or (PA14_13580 and PA14_13590) or (PA14_13610 and PA14_13600) or (PA14_70980 and PA14_71000 and PA14_71020 and PA14_71030)

126. L-Prolinylglycine (Pro-Gly) transport via ABC system (periplasm)
   ATP [cytosol] + H2O [cytosol] + L-Prolinylglycine [periplasm] -> ADP [cytosol] + H+ [cytosol] + Phosphate [cytosol] + L-Prolinylglycine [cytosol]
   Genes: (PA14_58420 or PA14_58350) and PA14_58440 and PA14_58450 and PA14_58470 and PA14_58490

127. Na+/Proline-L symporter (periplasm)
   Sodium [periplasm] + L-Proline [periplasm] -> Sodium [cytosol] + L-Proline [cytosol]
   Genes: PA14_46110 or PA14_54150

128. Putrescine transport via ABC system (periplasm), EC 3.6.3.31
   ATP [cytosol] + H2O [cytosol] + Putrescine [periplasm] -> ADP [cytosol] + H+ [cytosol] + Phosphate [cytosol] + Putrescine [cytosol]
   Genes: (PA14_07850 and PA14_07860 and PA14_07890 and PA14_07900 and PA14_07870) or (PA14_03930 and PA14_03940 and PA14_03950 and PA14_03960) or (PA14_03920 and PA14_03940 and PA14_03950 and PA14_03960) or (PA14_03940 and PA14_03950 and PA14_03960) or (PA14_03940 and PA14_03950 and PA14_03960) or (PA14_29090 and PA14_03940 and PA14_03950 and PA14_03960) or (PA14_21910 and PA14_21930 and PA14_21920 and PA14_21960) or (PA14_04250 and PA14_04240 and PA14_04230 and PA14_04220) or (PA14_17610 and PA14_17620 and PA14_17630 and PA14_17640)

129. Putrescine transport in via proton symport
   H+ [periplasm] + Putrescine [periplasm] -> H+ [cytosol] + Putrescine [cytosol]
   Genes: PA14_38130 or PA14_45240

130. D-ribose transport via ABC system (periplasm), EC 3.6.3.17
   ATP [cytosol] + H2O [cytosol] + D-Ribose [periplasm] -> ADP [cytosol] + H+ [cytosol] + Phosphate [cytosol] + D-Ribose [cytosol]
   Genes: PA14_39320 and PA14_39350 and PA14_39330

131. Salmochelin S4 transport via ABC system periplasm
   ATP [cytosol] + H2O [cytosol] + Salmochelin-S4 [cytosol] -> ADP [cytosol] + H+ [cytosol] + Phosphate [cytosol] + Salmochelin-S4 [periplasm]
   Genes: G_PA14_48115

132. L-serine via sodium symport (periplasm)
   Sodium [periplasm] + L-Serine [periplasm] -> Sodium [cytosol] + L-Serine [cytosol]
   Genes: PA14_38110

133. Sulfite transport via ABC system (periplasm), EC 3.6.3.25
   ATP [cytosol] + H2O [cytosol] + Sulfite [periplasm] -> ADP [cytosol] + H+ [cytosol] + Phosphate [cytosol] + Sulfite [cytosol]
   Genes: (PA14_03650 and PA14_03680 and PA14_03670 and PA14_45110) or (PA14_03650 and PA14_03700 and PA14_03680 and PA14_03670)

134. Succinate transport via proton symport (2 H) (periplasm)
   2 H+ [periplasm] + Succinate [periplasm] -> 2 H+ [cytosol] + Succinate [cytosol]
   Genes: PA14_01460 or PA14_49130

135. Sulfoacetate transport via ABC system (periplasm), EC 3.6.3.-, 3.6.3.36
   ATP [cytosol] + H2O [cytosol] + Sulfoacetate [periplasm] -> ADP [cytosol] + H+ [cytosol] + Phosphate [cytosol] + Sulfoacetate [cytosol]
   Genes: (PA14_12920 and PA14_12940 and PA14_12960) or (PA14_19540 and PA14_19580 and PA14_19570)

136. Taurine transport via ABC system (periplasm), EC 3.6.3.36, 3.6.3.-
   ATP [cytosol] + H2O [cytosol] + Taurine [periplasm] -> ADP [cytosol] + H+ [cytosol] + Phosphate [cytosol] + Taurine [cytosol]
   Genes: (PA14_12920 and PA14_12940 and PA14_12960) or (PA14_19540 and PA14_19580 and PA14_19570)

137. L-tryptophan reversible transport via proton symport (periplasm)
   H+ [periplasm] + L-Tryptophan [periplasm] <-> H+ [cytosol] + L-Tryptophan [cytosol]
   Genes: PA14_71710

138. L-tyrosine reversible transport via proton symport (periplasm)
   H+ [periplasm] + L-Tyrosine [periplasm] <-> H+ [cytosol] + L-Tyrosine [cytosol]
   Genes: PA14_38730 or PA14_53050 or PA14_15700 or PA14_39750 or PA14_25270

139. UHBZ1t LPAREN pp RPAREN
   H+ [periplasm] + 4-Hydroxybenzoate [periplasm] <-> 4-Hydroxybenzoate [cytosol] + H+ [cytosol]
   Genes: PA14_32660 or PA14_02900

140. Uridine transport in via proton symport (periplasm)
   H+ [periplasm] + Uridine [periplasm] <-> H+ [cytosol] + Uridine [cytosol]

141. L-valine transport via ABC system (periplasm)
   ATP [cytosol] + H2O [cytosol] + L-Valine [periplasm] -> ADP [cytosol] + H+ [cytosol] + Phosphate [cytosol] + L-Valine [cytosol]
   Genes: (PA14_50560 and PA14_50550 and PA14_50540 and PA14_50530 and PA14_50520) or (PA14_64860 and PA14_64870 and PA14_64890 and PA14_64900 and PA14_64880)

142. L-valine reversible transport via proton symport (periplasm)
   H+ [periplasm] + L-Valine [periplasm] <-> H+ [cytosol] + L-Valine [cytosol]
   Genes: PA14_39050 or PA14_43920

143. Vanillateproton symport transport
   H+ [periplasm] + Vanillate [periplasm] <-> H+ [cytosol] + Vanillate [cytosol]
   Genes: PA14_64790

144. Vanillinproton symport transport
   H+ [periplasm] + Vanillin [periplasm] <-> H+ [cytosol] + Vanillin [cytosol]
   Genes: PA14_64790

145. Xanthine transport in via proton symport (periplasm)
   H+ [periplasm] + Xanthine [periplasm] -> H+ [cytosol] + Xanthine [cytosol]
   Genes: PA14_04610 or PA14_61480 or PA14_44950 or PA14_26050 or PA14_02070

146. Transport of (r)-3-hydroxybutanoate [extraorganism-cytosol](passive)
   (R)-3-Hydroxybutanoate [periplasm] + H+ [periplasm] -> (R)-3-Hydroxybutanoate [cytosol] + H+ [cytosol]
   Genes: PA14_38580

147. Ferribactin  ABC system  cytoplasm to periplasm
   ATP [cytosol] + Ferribactin Pputida KT2440 specific [cytosol] + H2O [cytosol] -> Ferribactin Pputida KT2440 specific [periplasm] + ADP [cytosol] + H+ [cytosol] + Phosphate [cytosol]
   Genes: PA14_33690

148. Cobinamide transport via ABC system (uptake, periplasm), EC 3.6.3.33, 3.6.3.34
   Cobinamide [periplasm] + ATP [cytosol] + H2O [cytosol] -> ADP [cytosol] + Cobinamide [cytosol] + H+ [cytosol] + Phosphate [cytosol]
   Genes: (PA14_11530 and PA14_62280 and PA14_62290) or (PA14_11530 and PA14_26360 and PA14_26400)

149. KDO(2)-lipid IV A transport via ABC system (periplasm), EC 3.6.3.-
   ATP [cytosol] + H2O [cytosol] + Pseudomonas aeruginosa KDO2-lipidA [cytosol] -> ADP [cytosol] + H+ [cytosol] + Pseudomonas aeruginosa KDO2-lipidA [periplasm] + Phosphate [cytosol]
   Genes: PA14_66080

150. Arsenate reversible transport via symport (periplasm)
   Arsenate [periplasm] + H+ [periplasm] <-> Arsenate [cytosol] + H+ [cytosol]
   Genes: PA14_55770 or PA14_05870

151. Nitrate transport via ABC system (periplasm), EC 3.6.3.26
   ATP [cytosol] + H2O [cytosol] + Nitrate [periplasm] -> ADP [cytosol] + H+ [cytosol] + Nitrate [cytosol] + Phosphate [cytosol]
   Genes: PA14_34510 and PA14_34500 and PA14_34520

152. 4 hydroxyphenylacetate transport in via proton symport periplasm
   4-Hydroxyphenylacetate [periplasm] + H+ [periplasm] -> 4-Hydroxyphenylacetate [cytosol] + H+ [cytosol]
   Genes: PA14_36080

153. Butanediol  pasive diffusion
   R R 2 3 Butanediol [periplasm] <-> R R 2 3 Butanediol [cytosol]

154. H2s transport (periplasm)
   Hydrogen sulfide [cytosol] -> Hydrogen sulfide [periplasm]

155. L-methionine transport via ABC system (periplasm)
   ATP [cytosol] + H2O [cytosol] + L-Methionine [periplasm] -> ADP [cytosol] + H+ [cytosol] + L-Methionine [cytosol] + Phosphate [cytosol]
   Genes: (PA14_72630 and PA14_72620 and PA14_72640) or (PA14_34260 and PA14_34270 and PA14_34280)

156. Phosphate transport in via three Na+ symporter (periplasm)
   3 Sodium [cytosol] + Phosphate [cytosol] -> 3 Sodium [periplasm] + Phosphate [periplasm]
   Genes: PA14_72230

157. Uracil transport in via proton symport (periplasm)
   Uracil [periplasm] + H+ [periplasm] -> H+ [cytosol] + Uracil [cytosol]
   Genes: PA14_61480 or PA14_44950 or PA14_04610 or PA14_26050 or PA14_02070

158. Shikimate transport in via proton symport (periplasm)
   Shikimate [periplasm] + H+ [periplasm] -> H+ [cytosol] + Shikimate [cytosol]

159. Urea transport via facilitate diffusion (periplasm)
   Urea [periplasm] <-> Urea [cytosol]
   Genes: PA14_45060

160. Sulfate transport via sodium symport
   Sodium [periplasm] + Sulfate [periplasm] -> Sodium [cytosol] + Sulfate [cytosol]
   Genes: PA14_31380 or PA14_14360

161. Adenosine transport in via proton symport (periplasm)
   Adenosine [periplasm] + H+ [periplasm] -> Adenosine [cytosol] + H+ [cytosol]

162. Na+/Propionate symporter (periplasm)
   Sodium [periplasm] + Propionate (n-C3:0) [periplasm] -> Sodium [cytosol] + Propionate (n-C3:0) [cytosol]
   Genes: G_PA14_54150

163. OxalateH antiporter  periplasm
   H+ [periplasm] + Oxalate [cytosol] -> Oxalate [periplasm] + H+ [cytosol]

164. Nitrate transport in via proton symport (periplasm)
   H+ [periplasm] + Nitrate [periplasm] -> H+ [cytosol] + Nitrate [cytosol]
   Genes: PA14_13750

165. Ethanolamine transport in via proton symport
   Ethanolamine [periplasm] + H+ [periplasm] -> Ethanolamine [cytosol] + H+ [cytosol]
   Genes: PA14_45130 or PA14_11790

166. Acetoacetate transport via proton symport  (periplasm)
   Acetoacetate [periplasm] + H+ [periplasm] <-> Acetoacetate [cytosol] + H+ [cytosol]
   Genes: PA14_38610

167. Beta-alanine transport in via proton symport (periplasm)
   Beta-Alanine [periplasm] + H+ [periplasm] -> Beta-Alanine [cytosol] + H+ [cytosol]
   Genes: PA14_01580

168. D-fructose transport via PEP:Pyr PTS (periplasm)
   D-Fructose [periplasm] + Phosphoenolpyruvate [cytosol] -> D-Fructose 1-phosphate [cytosol] + Pyruvate [cytosol]
   Genes: PA14_18250 and PA14_18275

169. L-glutamine transport via ABC system (periplasm), EC 3.6.3.21, 3.6.3.-
   ATP [cytosol] + L-Glutamine [periplasm] + H2O [cytosol] -> ADP [cytosol] + L-Glutamine [cytosol] + H+ [cytosol] + Phosphate [cytosol]
   Genes: (PA14_46910 and PA14_46920 and PA14_46950 and PA14_46930) or (PA14_67030 and PA14_67040 and PA14_67050) or (PA14_36200 and PA14_36220 and PA14_36230)

170. L-arginine transport via ABC system (periplasm), EC 3.6.3.21, 3.6.3.-
   ATP [cytosol] + H2O [cytosol] + L-Arginine [periplasm] -> ADP [cytosol] + L-Arginine [cytosol] + H+ [cytosol] + Phosphate [cytosol]
   Genes: PA14_52750 and PA14_52770 and PA14_52780 and PA14_52790

171. Arginine/ornithine antiporter (periplasm)
   Ornithine [cytosol] + L-Arginine [periplasm] <-> L-Arginine [cytosol] + Ornithine [periplasm]
   Genes: PA14_68300 or PA14_48850

172. L-arginine transport out via proton antiport (cytoplasm to periplasm)
   L-Arginine [cytosol] + H+ [periplasm] -> H+ [cytosol] + L-Arginine [periplasm]
   Genes: PA14_65850

173. Arginine/agmatine antiport (periplasm)
   Agmatine [cytosol] + L-Arginine [periplasm] <-> L-Arginine [cytosol] + Agmatine [periplasm]
   Genes: PA14_41010

174. Ornithine transport via ABC system (periplasm), EC 3.6.3.21, 3.6.3.-
   ATP [cytosol] + H2O [cytosol] + Ornithine [periplasm] -> ADP [cytosol] + H+ [cytosol] + Ornithine [cytosol] + Phosphate [cytosol]
   Genes: (PA14_52750 and PA14_52770 and PA14_52780 and PA14_52790) or (PA14_68090 and PA14_68080 and PA14_68070 and PA14_68060)

175. Chromate transport via ABC system (periplasm), EC 3.6.3.25
   ATP [cytosol] + H2O [cytosol] + Chromate [periplasm] -> ADP [cytosol] + H+ [cytosol] + Phosphate [cytosol] + Chromate [cytosol]
   Genes: (PA14_03650 and PA14_03700 and PA14_03680 and PA14_03670) or (PA14_03650 and PA14_03680 and PA14_03670 and PA14_45110)

176. Chromate transport out via proton antiport (cytoplasm to periplasm)
   H+ [periplasm] + Chromate [cytosol] -> H+ [cytosol] + Chromate [periplasm]
   Genes: PA14_55740

177. L-cysteine uptake via ABC system (periplasm), EC 3.6.3.21
   ATP [cytosol] + H2O [cytosol] + L-Cysteine [periplasm] -> ADP [cytosol] + L-Cysteine [cytosol] + H+ [cytosol] + Phosphate [cytosol]
   Genes: PA14_04080 and PA14_04090

178. L-cysteine export via facilitated transport
   L-Cysteine [cytosol] -> L-Cysteine [periplasm]
   Genes: PA14_63190

179. Iron (II) transport via ABC system (GTP) (periplasm)
   GTP [cytosol] + H2O [cytosol] + Fe2+ [periplasm] -> Fe2+ [cytosol] + GDP [cytosol] + H+ [cytosol] + Phosphate [cytosol]
   Genes: PA14_56680

180. Iron(II) transport out via antiport (periplasm)
   Fe2+ [cytosol] + H+ [periplasm] + Potassium [periplasm] -> H+ [cytosol] + Potassium [cytosol] + Fe2+ [periplasm]
   Genes: (PA14_31970 and PA14_31990 and PA14_31010 and PA14_05200) or (PA14_31970 and PA14_31990 and PA14_31010 and PA14_12610)

181. Ammonium transport out via K+ antiport (periplasm)
   Potassium [cytosol] + Ammonium [periplasm] -> Ammonium [cytosol] + Potassium [periplasm]
   Genes: PA14_69795 or PA14_24780

182. Zinc transport out via antiport (periplasm)
   Zinc [cytosol] + H+ [periplasm] + Potassium [periplasm] -> H+ [cytosol] + Potassium [cytosol] + Zinc [periplasm]
   Genes: PA14_05200

183. Nickel transport out via antiport (periplasm)
   Nickel [cytosol] + H+ [periplasm] + Potassium [periplasm] -> H+ [cytosol] + Potassium [cytosol] + Nickel [periplasm]
   Genes: PA14_05200

184. Cobalt transport out via proton antiporter (periplasm)
   Co2+ [cytosol] + H+ [periplasm] + Potassium [periplasm] -> H+ [cytosol] + Potassium [cytosol] + Co2+ [periplasm]
   Genes: PA14_05200

185. Cadmium (Cd+2) transport out via proton antiport (periplasm)
   Cadmium [cytosol] + H+ [periplasm] + Potassium [periplasm] -> H+ [cytosol] + Potassium [cytosol] + Cadmium [periplasm]
   Genes: PA14_05200

186. Glutathione export via ABC system (cytoplasm to periplasm)
   ATP [cytosol] + Reduced glutathione [cytosol] + H2O [cytosol] -> ADP [cytosol] + H+ [cytosol] + Phosphate [cytosol] + Reduced glutathione [periplasm]
   Genes: G_PA14_40240

187. Reduced glutathione via ABC system (periplasm)
   ATP [cytosol] + H2O [cytosol] + Reduced glutathione [periplasm] -> ADP [cytosol] + Reduced glutathione [cytosol] + H+ [cytosol] + Phosphate [cytosol]
   Genes: G_PA14_41160

188. L-lysine transport via ABC system (periplasm), EC 3.6.3.21, 3.6.3.-
   ATP [cytosol] + H2O [cytosol] + L-Lysine [periplasm] -> ADP [cytosol] + H+ [cytosol] + L-Lysine [cytosol] + Phosphate [cytosol]
   Genes: (PA14_52750 and PA14_52770 and PA14_52780 and PA14_52790) or (PA14_68090 and PA14_68080 and PA14_68070 and PA14_68060)

189. L-lysine transport out via proton antiport (cytoplasm to periplasm)
   L-Lysine [cytosol] + H+ [periplasm] -> H+ [cytosol] + L-Lysine [periplasm]
   Genes: PA14_56770

190. L-lysine transport in via proton symport (periplasm)
   H+ [periplasm] + L-Lysine [periplasm] -> H+ [cytosol] + L-Lysine [cytosol]
   Genes: PA14_61250

191. Melibiose transport in via symport (periplasm)
   H+ [periplasm] + Melibiose [periplasm] -> H+ [cytosol] + Melibiose [cytosol]

192. Melibiose transport in via antiport (periplasm)
   Melibiose [cytosol] + H+ [periplasm] -> H+ [cytosol] + Melibiose [periplasm]
   Genes: PA14_10750

193. Spermidine transport via ABC system (periplasm), EC 3.6.3.31
   ATP [cytosol] + H2O [cytosol] + Spermidine [periplasm] -> ADP [cytosol] + H+ [cytosol] + Phosphate [cytosol] + Spermidine [cytosol]
   Genes: (PA14_07850 and PA14_07860 and PA14_07890 and PA14_07900 and PA14_07870) or (PA14_03930 and PA14_03940 and PA14_03950 and PA14_03960) or (PA14_03920 and PA14_03940 and PA14_03950 and PA14_03960) or (PA14_03940 and PA14_03950 and PA14_03960) or (PA14_03940 and PA14_03950 and PA14_03960) or (PA14_29090 and PA14_03940 and PA14_03950 and PA14_03960) or (PA14_21910 and PA14_21930 and PA14_21920 and PA14_21960) or (PA14_04250 and PA14_04240 and PA14_04230 and PA14_04220) or (PA14_17610 and PA14_17620 and PA14_17630 and PA14_17640)

194. Spermidine transport out via proton antiport (periplasm)
   Spermidine [cytosol] + H+ [periplasm] -> H+ [cytosol] + Spermidine [periplasm]
   Genes: PA14_44520 and PA14_44530

195. L-threonine transport via ABC system (periplasm)
   ATP [cytosol] + H2O [cytosol] + L-Threonine [periplasm] -> ADP [cytosol] + H+ [cytosol] + Phosphate [cytosol] + L-Threonine [cytosol]
   Genes: PA14_50560 and PA14_50550 and PA14_50540 and PA14_50530 and PA14_50520

196. L-threonine efflux transport via proton antiport (periplasm)
   L-Threonine [cytosol] + H+ [periplasm] -> H+ [cytosol] + L-Threonine [periplasm]
   Genes: PA14_26160 or PA14_29100 or PA14_46700

197. L-threonine  via sodium symport (periplasm)
   Sodium [periplasm] + L-Threonine [periplasm] -> Sodium [cytosol] + L-Threonine [cytosol]
   Genes: PA14_38110